One subsystem of 1163740.3 (emmamglass/PATHGENN), a genome-scale metabolic model of Helicobacter pylori Shi112: 4 reactions and 4 genes.
The model file names no subsystems; reactions are grouped by the subsystem or pathway that their identifiers have in BiGG, VMH, KEGG or MetaCyc, so a group may be only a fragment of its pathway.
The model names genes by KEGG entries, such as hhp:HPSH112_02840. These are probably homologs, not this organism's own genes.

- 6-Thioinosine 5'-monophosphate + H2O + NAD ⇌ 6-Thioxanthine 5'-monophosphate + NADH + H+ in the cytosol. 6-thioinosine 5'-monophosphate:NAD+ oxidoreductase (EC 1.1.1.205), encoded by hhp:HPSH112_02840.
- H2O + ATP + L-Glutamine + 6-Thioxanthine 5'-monophosphate ⇌ 6-Thioguanosine monophosphate + PPi + AMP + L-Glutamate + 3 H+ in the cytosol. 6-Thioxanthine 5'-Monophosphate:L-Glutamine Amido-Ligase (Amp-Forming) (EC 6.3.5.2), encoded by hhp:HPSH112_05170.
- 2-Fluoro-3-ureidopropionic acid + H2O + 2 H+ → alpha-Fluoro-beta-alanine + CO2 + NH3 in the cytosol. alpha-fluoro-beta-ureidopropionic acid amidohydrolase (EC 3.5.1.6), encoded by sulc:CVO_06135.
- 5'-Deoxy-5-fluorocytidine + H2O + H+ ⇌ Doxifluridine + NH3 in the cytosol. 5'-deoxy-5-fluorocytidine aminohydrolase (EC 3.5.4.5), encoded by dau:Daud_2046.

Subsystem: Drug metabolism - other enzymes